A KEGG organism pathway
Organism: Sagittula sp. MA-2 (Prokaryotes > Bacteria > Alphaproteobacteria > Sagittula) (part 5 of 9)
The steps and any description are KEGG's general ones. This genome's genes are matched to them by orthology.

## Reaction sequence 68
Step 4: Enzyme N6-(dihydrolipoyl)lysine <=> Enzyme N6-(lipoyl)lysine. Reaction R07618 (lpdA, QNI11_22885), as in step 6 of reaction sequence 4.
Step 5: From the product of step 3: 3-Methylbutanoyl-CoA <=> 3-Methylcrotonyl-CoA. 3-Methylbutanoyl-CoA + FAD <=> 3-Methylcrotonyl-CoA + FADH2 (R04095, EC 1.3.8.4, 1.3.8.7). Catalysed by acyl-CoA dehydrogenase: QNI11_04710, QNI11_06890, QNI11_25855, QNI11_25920, QNI11_26000, QNI11_26035, QNI11_26200, QNI11_26320; isovaleryl-CoA dehydrogenase: QNI11_12740, QNI11_26130, QNI11_26135, QNI11_27120, QNI11_27125.
Step 6: 3-Methylcrotonyl-CoA <=> 3-Methylglutaconyl-CoA. ATP + 3-Methylcrotonyl-CoA + HCO3- <=> ADP + Orthophosphate + 3-Methylglutaconyl-CoA (R04138, EC 6.4.1.4). Catalysed by 3-methylcrotonyl-CoA carboxylase alpha subunit: QNI11_12700, QNI11_26020, QNI11_26195, QNI11_26315; 3-methylcrotonyl-CoA carboxylase beta subunit: QNI11_12710, QNI11_26025, QNI11_26160, QNI11_26185, QNI11_26305, QNI11_27150.
Step 7: 3-Methylglutaconyl-CoA <=> (S)-3-Hydroxy-3-methylglutaryl-CoA. (S)-3-Hydroxy-3-methylglutaryl-CoA <=> 3-Methylglutaconyl-CoA + H2O (R02085, EC 4.2.1.18). Catalysed by methylglutaconyl-CoA hydratase: QNI11_12680, QNI11_26190, QNI11_26310.
Step 8: (S)-3-Hydroxy-3-methylglutaryl-CoA <=> Acetoacetate. (S)-3-Hydroxy-3-methylglutaryl-CoA <=> Acetyl-CoA + Acetoacetate (R01360, EC 4.1.3.4). Catalysed by hydroxymethylglutaryl-CoA lyase: QNI11_12685, QNI11_24275, QNI11_26015, QNI11_26405.

## Reaction sequence 69
Step 1: UDP <=> dUDP. Reaction R02018 (QNI11_09615, QNI11_17765), as in step 7 of reaction sequence 62.
Step 2: dUDP <=> dUTP. Reaction R02331 (ndk), as in step 8 of reaction sequence 62.
Step 3: dUTP <=> dUMP. dUTP + H2O <=> dUMP + Diphosphate (R02100, EC 3.6.1.23). Catalysed by dUTP diphosphatase: dut (QNI11_19415).
Step 4: dUMP <=> dTMP. dUMP + 5,10-Methylenetetrahydrofolate <=> Dihydrofolate + dTMP (R02101, EC 2.1.1.45). Catalysed by thymidylate synthase: QNI11_01360.
Step 5: dTMP <=> dTDP. ATP + dTMP <=> ADP + dTDP (R02094, EC 2.7.4.9). Catalysed by dTMP kinase: tmk (QNI11_14285).
Step 6: dTDP <=> dTTP. ATP + dTDP <=> ADP + dTTP (R02093, EC 2.7.4.6). Catalysed by nucleoside-diphosphate kinase: ndk.

## Reaction sequence 70 (genes listed for only part of it)
Step 1: L-Lysine <=> D-Lysine. Reaction R00460. No gene is listed for this step.
Step 2: D-Lysine <=> 6-Amino-2-oxohexanoate (R13034). Catalysed by D-lysine oxidase: QNI11_18825.
Step 3: 6-Amino-2-oxohexanoate <=> Delta1-Piperideine-2-carboxylate. 6-Amino-2-oxohexanoate <=> Delta1-Piperideine-2-carboxylate + H2O (R04175). Non-enzymatic.
Step 4: Delta1-Piperideine-2-carboxylate <=> L-Pipecolate. L-Pipecolate + NADP+ <=> Delta1-Piperideine-2-carboxylate + NADPH + H+ (R02203, EC 1.5.1.21). Catalysed by delta1-piperideine-2-carboxylate reductase: QNI11_16390.
Step 5: L-Pipecolate <=> (S)-2,3,4,5-Tetrahydropyridine-2-carboxylate. (S)-2,3,4,5-Tetrahydropyridine-2-carboxylate <=> L-Pipecolate (R08414). Catalysed by L-pipecolate oxidase: QNI11_23350.
Step 6: (S)-2,3,4,5-Tetrahydropyridine-2-carboxylate <=> L-2-Aminoadipate 6-semialdehyde. Reaction R02317. No gene is listed for this step.
Step 7: L-2-Aminoadipate 6-semialdehyde <=> L-2-Aminoadipate (R13037). Catalysed by L-aminoadipate-semialdehyde dehydrogenase: QNI11_24200.
Step 8: L-2-Aminoadipate <=> 2-Oxoadipate. L-2-Aminoadipate + 2-Oxoglutarate <=> 2-Oxoadipate + L-Glutamate (R01939, EC 2.6.1.39). Catalysed by 2-aminoadipate transaminase: QNI11_06685.
Step 9: 2-Oxoadipate <=> (R)-2-Hydroxyglutarate. 2-Oxoadipate + Oxygen <=> (R)-2-Hydroxyglutarate + CO2 (R13011, EC 1.13.11.93). Catalysed by 2-oxoadipate dioxygenase/decarboxylase: QNI11_24195.
Step 10: (R)-2-Hydroxyglutarate <=> 2-Oxoglutarate. Reaction R13036. No gene is listed for this step.
Step 11: 2-Oxoglutarate <=> Succinate. Reaction R12216. No gene is listed for this step.

## Reaction sequence 71
Step 1: L-Tyrosine <=> 3-(4-Hydroxyphenyl)pyruvate. L-Tyrosine + 2-Oxoglutarate <=> 3-(4-Hydroxyphenyl)pyruvate + L-Glutamate (R00734, EC 2.6.1.1, 2.6.1.9). Catalysed by aspartate aminotransferase: QNI11_01415, QNI11_24205; aspartate aminotransferase: QNI11_02085; histidinol-phosphate aminotransferase: QNI11_15850, hisC.
Step 2: 3-(4-Hydroxyphenyl)pyruvate <=> Homogentisate. 3-(4-Hydroxyphenyl)pyruvate + Oxygen <=> Homogentisate + CO2 (R02521, EC 1.13.11.27). Catalysed by 4-hydroxyphenylpyruvate dioxygenase: hppD (QNI11_07275).
Step 3: Homogentisate <=> 4-Maleylacetoacetate. Homogentisate + Oxygen <=> 4-Maleylacetoacetate (R02519, EC 1.13.11.5). Catalysed by homogentisate 1,2-dioxygenase: hmgA (QNI11_13755).
Step 4: 4-Maleylacetoacetate <=> 4-Fumarylacetoacetate (R03181, EC 5.2.1.2). Catalysed by maleylacetoacetate isomerase: maiA (QNI11_06700), maiA (QNI11_26400).
Step 5: 4-Fumarylacetoacetate <=> Acetoacetate + Fumarate. Acetoacetate + Fumarate <=> 4-Fumarylacetoacetate + H2O (R01364, EC 3.7.1.2). Catalysed by fumarylacetoacetase: fahA (QNI11_13750).

## Reaction sequence 72 (genes listed for only part of it)
Step 1: Chorismate <=> 4-Hydroxybenzoate. Reaction R01302. No gene is listed for this step.
Step 2: 4-Hydroxybenzoate + all-trans-Polyprenyl diphosphate <=> 4-Hydroxy-3-polyprenylbenzoate. all-trans-Polyprenyl diphosphate + 4-Hydroxybenzoate <=> 4-Hydroxy-3-polyprenylbenzoate + Diphosphate (R05000, EC 2.5.1.39). Catalysed by 4-hydroxybenzoate polyprenyltransferase: ubiA (QNI11_04085).
Step 3: 4-Hydroxy-3-polyprenylbenzoate <=> 2-Polyprenylphenol. Reaction R04985. No gene is listed for this step.
Step 4: 2-Polyprenylphenol <=> 2-Polyprenyl-6-hydroxyphenol. Reaction R08768. No gene is listed for this step.
Step 5: 2-Polyprenyl-6-hydroxyphenol <=> 2-Polyprenyl-6-methoxyphenol. 2-Polyprenyl-6-hydroxyphenol + S-Adenosyl-L-methionine <=> 2-Polyprenyl-6-methoxyphenol + S-Adenosyl-L-homocysteine (R08769, EC 2.1.1.222). Catalysed by 2-polyprenyl-6-hydroxyphenyl methylase / 3-demethylubiquinone-9 3-methyltransferase: ubiG (QNI11_21165).
Step 6: 2-Polyprenyl-6-methoxyphenol <=> 2-Methoxy-6-all-trans-polyprenyl-1,4-benzoquinol. 2-Polyprenyl-6-methoxyphenol + Oxygen <=> 2-Methoxy-6-all-trans-polyprenyl-1,4-benzoquinol + H2O (R12658, EC 1.14.13.-). Catalysed by 2-octaprenyl-6-methoxyphenol hydroxylase: QNI11_02690, QNI11_07585.
Step 7: 2-Methoxy-6-all-trans-polyprenyl-1,4-benzoquinol <=> 5-Methoxy-2-methyl-3-(all-trans-polyprenyl)benzene-1,4-diol. S-Adenosyl-L-methionine + 2-Methoxy-6-all-trans-polyprenyl-1,4-benzoquinol <=> S-Adenosyl-L-homocysteine + 5-Methoxy-2-methyl-3-(all-trans-polyprenyl)benzene-1,4-diol (R09737, EC 2.1.1.201). Catalysed by demethylmenaquinone methyltransferase / 2-methoxy-6-polyprenyl-1,4-benzoquinol methylase: ubiE (QNI11_21620).
Step 8: 5-Methoxy-2-methyl-3-(all-trans-polyprenyl)benzene-1,4-diol <=> 3-Demethylubiquinol. Reaction R12067. No gene is listed for this step.
Step 9: 3-Demethylubiquinol <=> Ubiquinol. S-Adenosyl-L-methionine + 3-Demethylubiquinol <=> S-Adenosyl-L-homocysteine + Ubiquinol (R12657, EC 2.1.1.64). Catalysed by 2-polyprenyl-6-hydroxyphenyl methylase / 3-demethylubiquinone-9 3-methyltransferase: ubiG.

## Reaction sequence 73 (genes listed for only part of it)
Step 1: D-Erythrose 4-phosphate <=> 4-Phospho-D-erythronate. Reaction R01825. No gene is listed for this step.
Step 2: 4-Phospho-D-erythronate <=> 2-Oxo-3-hydroxy-4-phosphobutanoate. Reaction R04210. No gene is listed for this step.
Step 3: 2-Oxo-3-hydroxy-4-phosphobutanoate <=> O-Phospho-4-hydroxy-L-threonine. O-Phospho-4-hydroxy-L-threonine + 2-Oxoglutarate <=> 2-Oxo-3-hydroxy-4-phosphobutanoate + L-Glutamate (R05085, EC 2.6.1.52). Catalysed by phosphoserine aminotransferase: QNI11_20015.
Step 4: O-Phospho-4-hydroxy-L-threonine <=> 2-Amino-3-oxo-4-phosphonooxybutyrate. O-Phospho-4-hydroxy-L-threonine + NAD+ <=> 2-Amino-3-oxo-4-phosphonooxybutyrate + NADH + H+ (R05681, EC 1.1.1.262). Catalysed by 4-hydroxythreonine-4-phosphate dehydrogenase: pdxA (QNI11_07830).
Step 5: 2-Amino-3-oxo-4-phosphonooxybutyrate <=> 3-Amino-2-oxopropyl phosphate. 2-Amino-3-oxo-4-phosphonooxybutyrate <=> 3-Amino-2-oxopropyl phosphate + CO2 (R07406, EC 1.1.1.262). Catalysed by 4-hydroxythreonine-4-phosphate dehydrogenase: pdxA.
Step 6: 3-Amino-2-oxopropyl phosphate <=> Pyridoxine phosphate. 3-Amino-2-oxopropyl phosphate + 1-Deoxy-D-xylulose 5-phosphate <=> Pyridoxine phosphate + Orthophosphate + 2 H2O (R05838, EC 2.6.99.2). Catalysed by pyridoxine 5-phosphate synthase: QNI11_02515.
Step 7: Pyridoxine phosphate <=> Pyridoxal phosphate. Pyridoxine phosphate + Oxygen <=> Hydrogen peroxide + Pyridoxal phosphate (R00278, EC 1.4.3.5). Catalysed by pyridoxamine 5'-phosphate oxidase: pdxH (QNI11_09595).

## Reaction sequence 74 (genes listed for only part of it)
Step 1: Nicotinate <=> 6-Hydroxynicotinate. Nicotinate + H2O + 2 Ferricytochrome <=> 6-Hydroxynicotinate + 2 Ferrocytochrome + 2 H+ (R09473, EC 1.17.2.1). Catalysed by nicotinate dehydrogenase subunit A: QNI11_24875; nicotinate dehydrogenase subunit B: QNI11_24870.
Step 2: 6-Hydroxynicotinate <=> 2,5-Dihydroxypyridine. 6-Hydroxynicotinate + NADH + Oxygen + H+ <=> 2,5-Dihydroxypyridine + NAD+ + CO2 + H2O (R08764, EC 1.14.13.114). Catalysed by 6-hydroxynicotinate 3-monooxygenase: QNI11_24865.
Step 3: 2,5-Dihydroxypyridine <=> N-Formylmaleamic acid. 2,5-Dihydroxypyridine + Oxygen <=> N-Formylmaleamic acid (R09125, EC 1.13.11.9). Catalysed by 2,5-dihydroxypyridine 5,6-dioxygenase: QNI11_24900.
Step 4: N-Formylmaleamic acid <=> Maleamate. N-Formylmaleamic acid + H2O <=> Maleamate + Formate (R09126, EC 3.5.1.106). Catalysed by N-formylmaleamate deformylase: QNI11_24895.
Step 5: Maleamate <=> Maleic acid. Reaction R03540. No gene is listed for this step.
Step 6: Maleic acid <=> Fumarate (R01087, EC 5.2.1.1). Catalysed by maleate isomerase: QNI11_02025, QNI11_08765, ndpH (QNI11_24890).

## Reaction sequence 75 (genes listed for only part of it)
Step 1: Betaine <=> N,N-Dimethylglycine. Reaction R13016. No gene is listed for this step.
Step 2: N,N-Dimethylglycine <=> Sarcosine. N,N-Dimethylglycine + Tetrahydrofolate + Electron-transferring flavoprotein <=> Sarcosine + 5,10-Methylenetetrahydrofolate + Reduced electron-transferring flavoprotein (R01565, EC 1.5.8.4). Catalysed by dimethylglycine dehydrogenase: QNI11_04145, QNI11_04765, QNI11_12850.
Step 3: Sarcosine <=> Glycine. Sarcosine + H2O + Oxygen <=> Glycine + Formaldehyde + Hydrogen peroxide (R00610, EC 1.5.3.1). Catalysed by sarcosine oxidase, subunit alpha: QNI11_13460; sarcosine oxidase, subunit beta: QNI11_13475; sarcosine oxidase, subunit delta: QNI11_13465; sarcosine oxidase, subunit gamma: QNI11_13455. Alternatively: Sarcosine + Tetrahydrofolate + Oxygen <=> Glycine + 5,10-Methylenetetrahydrofolate + Hydrogen peroxide (R12967, EC 1.5.3.24). Catalysed by sarcosine oxidase, subunit alpha: QNI11_13460; sarcosine oxidase, subunit beta: QNI11_13475; sarcosine oxidase, subunit delta: QNI11_13465; sarcosine oxidase, subunit gamma: QNI11_13455.
Step 4: Glycine <=> L-Serine. Reaction R00945 (glyA), as in step 1 of reaction sequence 30.
Step 5: L-Serine <=> Pyruvate. L-Serine <=> Pyruvate + Ammonia (R00220, EC 4.3.1.17, 4.3.1.19). Catalysed by L-serine dehydratase: QNI11_13250; threonine dehydratase: QNI11_04205, QNI11_20100, ilvA (QNI11_21270).

## Reaction sequence 76 (genes listed for only part of it)
Step 1: Sedoheptulose 7-phosphate <=> D-glycero-beta-D-manno-Heptose 7-phosphate (R05645, EC 5.3.1.28). Catalysed by D-sedoheptulose 7-phosphate isomerase: QNI11_22910.
Step 2: D-glycero-beta-D-manno-Heptose 7-phosphate <=> D-glycero-beta-D-manno-Heptose 1,7-bisphosphate. ATP + D-glycero-beta-D-manno-Heptose 7-phosphate <=> ADP + D-glycero-beta-D-manno-Heptose 1,7-bisphosphate (R05646, EC 2.7.1.167). Catalysed by D-beta-D-heptose 7-phosphate kinase / D-beta-D-heptose 1-phosphate adenosyltransferase: rfaE2 (QNI11_22915).
Step 3: D-glycero-beta-D-manno-Heptose 1,7-bisphosphate <=> D-glycero-beta-D-manno-Heptose 1-phosphate. D-glycero-beta-D-manno-Heptose 1,7-bisphosphate + H2O <=> D-glycero-beta-D-manno-Heptose 1-phosphate + Orthophosphate (R05647, EC 3.1.3.82). Catalysed by D-glycero-D-manno-heptose 1,7-bisphosphate phosphatase: QNI11_22925.
Step 4: D-glycero-beta-D-manno-Heptose 1-phosphate <=> ADP-D-glycero-beta-D-manno-heptose. ATP + D-glycero-beta-D-manno-Heptose 1-phosphate <=> Diphosphate + ADP-D-glycero-beta-D-manno-heptose (R05644, EC 2.7.7.70). Catalysed by D-beta-D-heptose 7-phosphate kinase / D-beta-D-heptose 1-phosphate adenosyltransferase: rfaE2.
Step 5: ADP-D-glycero-beta-D-manno-heptose <=> ADP-L-glycero-beta-D-manno-heptose. Reaction R05176. No gene is listed for this step.

## Reaction sequence 77 (genes listed for only part of it)
Step 1: L-Valine <=> 3-Methyl-2-oxobutanoic acid. Reaction R01214 (QNI11_03835, QNI11_04320), as in step 5 of reaction sequence 5.
Step 2: 3-Methyl-2-oxobutanoic acid <=> 2-Dehydropantoate. 5,10-Methylenetetrahydrofolate + 3-Methyl-2-oxobutanoic acid + H2O <=> Tetrahydrofolate + 2-Dehydropantoate (R01226, EC 2.1.2.11). Catalysed by 3-methyl-2-oxobutanoate hydroxymethyltransferase: panB (QNI11_18650).
Step 3: 2-Dehydropantoate <=> (R)-Pantoate. (R)-Pantoate + NADP+ <=> 2-Dehydropantoate + NADPH + H+ (R02472, EC 1.1.1.169). Catalysed by 2-dehydropantoate 2-reductase: QNI11_06655, QNI11_21820, QNI11_27330.
Step 4: New starting compound: L-Aspartate <=> beta-Alanine. Reaction R00489. No gene is listed for this step.
Step 5: (R)-Pantoate + beta-Alanine <=> Pantothenate. ATP + (R)-Pantoate + beta-Alanine <=> AMP + Diphosphate + Pantothenate (R02473, EC 6.3.2.1). Catalysed by pantoate--beta-alanine ligase: panC (QNI11_18645).

## Reaction sequence 78 (genes listed for only part of it)
Step 1: Nitrate <=> Nitrite. Reaction R00798 (QNI11_14020), as in step 1 of reaction sequence 42.
Step 2: Nitrite <=> Nitric oxide. Nitric oxide + H2O + Ferricytochrome c <=> Nitrite + Ferrocytochrome c + H+ (R00783, EC 1.7.2.1). Catalysed by nitrite reductase (NO-forming): nirK (QNI11_24115). Alternatively: Nitric oxide + H2O + Oxidized azurin <=> Nitrite + Reduced azurin + H+ (R00785, EC 1.7.2.1). Catalysed by nitrite reductase (NO-forming): nirK.
Step 3: Nitric oxide <=> Nitrous oxide. 2 Nitric oxide + 2 Ferrocytochrome c + 2 H+ <=> Nitrous oxide + 2 Ferricytochrome c + H2O (R00294, EC 1.7.2.5). Catalysed by nitric oxide reductase subunit C: QNI11_24070; nitric oxide reductase subunit B: QNI11_24075.
Step 4: Nitrous oxide <=> Nitrogen. Reaction R02804. No gene is listed for this step.

## Reaction sequence 79 (genes listed for only part of it)
Step 1: Xanthine <=> Urate. Reaction R02103 (QNI11_09625, QNI11_12000, QNI11_09630, QNI11_11995, xdhA, xdhB, QNI11_09635, QNI11_11990), as in step 7 of reaction sequence 19.
Step 2: Urate <=> 5-Hydroxyisourate. Reaction R02106 or R09514. No gene is listed for this step.
Step 3: 5-Hydroxyisourate <=> 5-Hydroxy-2-oxo-4-ureido-2,5-dihydro-1H-imidazole-5-carboxylate. 5-Hydroxyisourate + H2O <=> 5-Hydroxy-2-oxo-4-ureido-2,5-dihydro-1H-imidazole-5-carboxylate (R06601, EC 3.5.2.17). Catalysed by 5-hydroxyisourate hydrolase: uraH (QNI11_02065).
Step 4: 5-Hydroxy-2-oxo-4-ureido-2,5-dihydro-1H-imidazole-5-carboxylate <=> (S)-Allantoin. 5-Hydroxy-2-oxo-4-ureido-2,5-dihydro-1H-imidazole-5-carboxylate <=> (S)-Allantoin + CO2 (R06604, EC 4.1.1.97). Catalysed by 2-oxo-4-hydroxy-4-carboxy-5-ureidoimidazoline decarboxylase: uraD (QNI11_16715).
Step 5: (S)-Allantoin <=> Allantoate. (S)-Allantoin + H2O <=> Allantoate (R02425, EC 3.5.2.5). Catalysed by allantoinase: puuE (QNI11_02060).
Step 6: Allantoate <=> Urea. Reaction R02422. No gene is listed for this step.

## Reaction sequence 80
Step 1: Chorismate <=> Prephenate (R01715, EC 5.4.99.5). Catalysed by chorismate mutase: QNI11_19920.
Step 2: Prephenate <=> Phenylpyruvate. Prephenate <=> Phenylpyruvate + H2O + CO2 (R01373, EC 4.2.1.51). Catalysed by prephenate dehydratase: QNI11_04925.
Step 3: Phenylpyruvate <=> L-Phenylalanine. L-Phenylalanine + 2-Oxoglutarate <=> Phenylpyruvate + L-Glutamate (R00694, EC 2.6.1.1, 2.6.1.9). Catalysed by aspartate aminotransferase: QNI11_01415, QNI11_24205; aspartate aminotransferase: QNI11_02085; histidinol-phosphate aminotransferase: QNI11_15850, hisC.

## Reaction sequence 81 (genes listed for only part of it)
Step 1: L-Glutamate <=> 4-Aminobutanoate. Reaction R00261. No gene is listed for this step.
Step 2: 4-Aminobutanoate <=> Succinate semialdehyde. 4-Aminobutanoate + 2-Oxoglutarate <=> Succinate semialdehyde + L-Glutamate (R01648, EC 2.6.1.19). Catalysed by 4-aminobutyrate aminotransferase / (S)-3-amino-2-methylpropionate transaminase / 5-aminovalerate transaminase: gabT.
Step 3: Succinate semialdehyde <=> Succinate. Succinate semialdehyde + NAD+ + H2O <=> Succinate + NADH + H+ (R00713, EC 1.2.1.16). Catalysed by succinate-semialdehyde dehydrogenase / glutarate-semialdehyde dehydrogenase: QNI11_06335, QNI11_22155. Alternatively: Succinate semialdehyde + NADP+ + H2O <=> Succinate + NADPH + H+ (R00714, EC 1.2.1.16, 1.2.1.79). Catalysed by succinate-semialdehyde dehydrogenase / glutarate-semialdehyde dehydrogenase: QNI11_06335, QNI11_22155.

## Reaction sequence 82 (genes listed for only part of it)
Step 1: L-Methionine <=> S-Adenosyl-L-methionine. Orthophosphate + Diphosphate + S-Adenosyl-L-methionine <=> ATP + L-Methionine + H2O (R00177, EC 2.5.1.6). Catalysed by S-adenosylmethionine synthetase: metK (QNI11_01565).
Step 2: S-Adenosyl-L-methionine <=> S-Adenosyl-L-homocysteine. S-Adenosyl-L-methionine + DNA cytosine <=> S-Adenosyl-L-homocysteine + 5-Methylcytosine in DNA (R04858, EC 2.1.1.37). Catalysed by DNA (cytosine-5)-methyltransferase 1: QNI11_05780, QNI11_26765, dcm (QNI11_27570).
Step 3: S-Adenosyl-L-homocysteine <=> L-Homocysteine. S-Adenosyl-L-homocysteine + H2O <=> Adenosine + L-Homocysteine (R00192, EC 3.13.2.1). Catalysed by adenosylhomocysteinase: ahcY (QNI11_21815).
Step 4: L-Serine + L-Homocysteine <=> L-Cystathionine. Reaction R01290. No gene is listed for this step.

## Reaction sequence 83 (genes listed for only part of it)
Step 1: Putrescine <=> gamma-L-Glutamylputrescine. Reaction R07414. No gene is listed for this step.
Step 2: gamma-L-Glutamylputrescine <=> gamma-Glutamyl-gamma-aminobutyraldehyde. gamma-L-Glutamylputrescine + H2O + Oxygen <=> gamma-Glutamyl-gamma-aminobutyraldehyde + Ammonia + Hydrogen peroxide (R07415, EC 1.4.3.-). Catalysed by gamma-glutamylputrescine oxidase: QNI11_14885.
Step 3: gamma-Glutamyl-gamma-aminobutyraldehyde <=> 4-(L-gamma-Glutamylamino)butanoate. gamma-Glutamyl-gamma-aminobutyraldehyde + NAD+ + H2O <=> 4-(L-gamma-Glutamylamino)butanoate + NADH + H+ (R07417, EC 1.2.1.99). Catalysed by 4-(gamma-glutamylamino)butanal dehydrogenase: QNI11_05560. Alternatively: gamma-Glutamyl-gamma-aminobutyraldehyde + NADP+ + H2O <=> 4-(L-gamma-Glutamylamino)butanoate + NADPH + H+ (R07418, EC 1.2.1.99). Catalysed by 4-(gamma-glutamylamino)butanal dehydrogenase: QNI11_05560.
Step 4: 4-(L-gamma-Glutamylamino)butanoate <=> 4-Aminobutanoate. Reaction R07419. No gene is listed for this step.

## Reaction sequence 84 (genes listed for only part of it)
Step 1: D-Ribulose 5-phosphate <=> D-Arabinose 5-phosphate. D-Arabinose 5-phosphate <=> D-Ribulose 5-phosphate (R01530, EC 5.3.1.13). Catalysed by arabinose-5-phosphate isomerase: QNI11_22765.
Step 2: D-Arabinose 5-phosphate <=> 3-Deoxy-D-manno-octulosonate 8-phosphate. 3-Deoxy-D-manno-octulosonate 8-phosphate + Orthophosphate <=> Phosphoenolpyruvate + D-Arabinose 5-phosphate + H2O (R03254, EC 2.5.1.55). Catalysed by 2-dehydro-3-deoxyphosphooctonate aldolase (KDO 8-P synthase): kdsA (QNI11_22750).
Step 3: 3-Deoxy-D-manno-octulosonate 8-phosphate <=> 3-Deoxy-D-manno-octulosonate. Reaction R03350. No gene is listed for this step.
Step 4: 3-Deoxy-D-manno-octulosonate <=> CMP-3-deoxy-D-manno-octulosonate. CTP + 3-Deoxy-D-manno-octulosonate <=> Diphosphate + CMP-3-deoxy-D-manno-octulosonate (R03351, EC 2.7.7.38). Catalysed by 3-deoxy-manno-octulosonate cytidylyltransferase (CMP-KDO synthetase): QNI11_22755.

## Reaction sequence 85 (genes listed for only part of it)
Step 1: Sulfate <=> Adenylyl sulfate. ATP + Sulfate <=> Diphosphate + Adenylyl sulfate (R00529, EC 2.7.7.4). Catalysed by sulfate adenylyltransferase: QNI11_01050.
Step 2: Adenylyl sulfate <=> 3'-Phosphoadenylyl sulfate. Reaction R00509. No gene is listed for this step.
Step 3: 3'-Phosphoadenylyl sulfate <=> Sulfite. Thioredoxin + 3'-Phosphoadenylyl sulfate <=> Thioredoxin disulfide + Sulfite + Adenosine 3',5'-bisphosphate (R02021, EC 1.8.4.8). Catalysed by phosphoadenosine phosphosulfate reductase: QNI11_11635.
Step 4: Sulfite <=> Hydrogen sulfide. Hydrogen sulfide + 3 NADP+ + 3 H2O <=> Sulfite + 3 NADPH + 3 H+ (R00858, EC 1.8.1.2). Catalysed by sulfite reductase (NADPH) flavoprotein alpha-component: QNI11_19030; sulfite reductase (NADPH) hemoprotein beta-component: QNI11_11630.

## Reaction sequence 86 (genes listed for only part of it)
Step 1: Pyruvate <=> (R)-2-Methylmalate. Reaction R07399. No gene is listed for this step.
Step 2: (R)-2-Methylmalate <=> 2-Methylmaleate. (R)-2-Methylmalate <=> 2-Methylmaleate + H2O (R03896, EC 4.2.1.35). Catalysed by 3-isopropylmalate/(R)-2-methylmalate dehydratase large subunit: leuC; 3-isopropylmalate/(R)-2-methylmalate dehydratase small subunit: leuD.
Step 3: 2-Methylmaleate <=> D-erythro-3-Methylmalate. 2-Methylmaleate + H2O <=> D-erythro-3-Methylmalate (R03898, EC 4.2.1.35). Catalysed by 3-isopropylmalate/(R)-2-methylmalate dehydratase large subunit: leuC; 3-isopropylmalate/(R)-2-methylmalate dehydratase small subunit: leuD.
Step 4: D-erythro-3-Methylmalate <=> 2-Oxobutanoate. 2-Oxobutanoate + CO2 + NADH + H+ <=> D-erythro-3-Methylmalate + NAD+ (R00994, EC 1.1.1.85). Catalysed by 3-isopropylmalate dehydrogenase: leuB.

## Reaction sequence 87 (genes listed for only part of it)
Step 1: Catechol <=> cis,cis-Muconate. Catechol + Oxygen <=> cis,cis-Muconate (R00817, EC 1.13.11.1). Catalysed by catechol 1,2-dioxygenase: QNI11_23390, QNI11_24325.
Step 2: cis,cis-Muconate <=> (S)-5-Oxo-2,5-dihydrofuran-2-acetate (R06989, EC 5.5.1.1). Catalysed by muconate cycloisomerase: QNI11_23395.
Step 3: (S)-5-Oxo-2,5-dihydrofuran-2-acetate <=> 2-Oxo-2,3-dihydrofuran-5-acetate. Reaction R06990. No gene is listed for this step.
Step 4: 2-Oxo-2,3-dihydrofuran-5-acetate <=> 3-Oxoadipate. 2-Oxo-2,3-dihydrofuran-5-acetate + H2O <=> 3-Oxoadipate (R02991, EC 3.1.1.24). Catalysed by 3-oxoadipate enol-lactonase: pcaD (QNI11_02970).

## Reaction sequence 88 (genes listed for only part of it)
Step 1: S,S-Dimethyl-beta-propiothetin <=> 3-(Methylthio)propanoate. Reaction R10333. No gene is listed for this step.
Step 2: 3-(Methylthio)propanoate <=> 3-(Methylthio)propanoyl-CoA. ATP + 3-(Methylthio)propanoate + CoA <=> AMP + Diphosphate + 3-(Methylthio)propanoyl-CoA (R10820, EC 6.2.1.44). Catalysed by 3-(methylthio)propionyl---CoA ligase: QNI11_03265, QNI11_04700, QNI11_18950.
Step 3: 3-(Methylthio)propanoyl-CoA <=> 3-(Methylthio)acryloyl-CoA. 3-(Methylthio)propanoyl-CoA + Acceptor <=> 3-(Methylthio)acryloyl-CoA + Reduced acceptor (R11130, EC 1.3.99.41). Catalysed by 3-(methylsulfanyl)propanoyl-CoA dehydrogenase: QNI11_05975, QNI11_18475.
Step 4: 3-(Methylthio)acryloyl-CoA <=> Methanethiol + Acetaldehyde. 3-(Methylthio)acryloyl-CoA + 2 H2O <=> Acetaldehyde + Methanethiol + CoA + CO2 (R10936, EC 4.2.1.155). Catalysed by (methylthio)acryloyl-CoA hydratase: QNI11_16345.

## Reaction sequence 89 (genes listed for only part of it)
Step 1: 1,6-Anhydro-N-acetyl-beta-muramate <=> N-Acetylmuramic acid 6-phosphate. ATP + 1,6-Anhydro-N-acetyl-beta-muramate + H2O <=> ADP + N-Acetylmuramic acid 6-phosphate (R12755, EC 2.7.1.170). Catalysed by anhydro-N-acetylmuramic acid kinase: QNI11_08090.
Step 2: N-Acetylmuramic acid 6-phosphate <=> N-Acetylmuramate. Reaction R11785. No gene is listed for this step.
Step 3: N-Acetylmuramate <=> N-Acetylmuramic acid alpha-1-phosphate. N-Acetylmuramate + ATP <=> N-Acetylmuramic acid alpha-1-phosphate + ADP (R11024, EC 2.7.1.221). Catalysed by N-acetylmuramate 1-kinase: tsaE (QNI11_21775).
Step 4: N-Acetylmuramic acid alpha-1-phosphate <=> UDP-N-acetylmuramate. N-Acetylmuramic acid alpha-1-phosphate + UTP <=> UDP-N-acetylmuramate + Diphosphate (R11025, EC 2.7.7.99). Catalysed by N-acetyl-alpha-D-muramate 1-phosphate uridylyltransferase: QNI11_21770.

## Reaction sequence 90 (genes listed for only part of it)
Step 1: Dimethylallyl diphosphate + Isopentenyl diphosphate <=> Geranyl diphosphate. Dimethylallyl diphosphate + Isopentenyl diphosphate <=> Diphosphate + Geranyl diphosphate (R01658, EC 2.5.1.1). Catalysed by farnesyl diphosphate synthase: QNI11_04345.
Step 2: Geranyl diphosphate + Isopentenyl diphosphate <=> trans,trans-Farnesyl diphosphate. Geranyl diphosphate + Isopentenyl diphosphate <=> Diphosphate + trans,trans-Farnesyl diphosphate (R02003, EC 2.5.1.10). Catalysed by farnesyl diphosphate synthase: QNI11_04345.
Step 3: trans,trans-Farnesyl diphosphate + Isopentenyl diphosphate <=> Geranylgeranyl diphosphate. Reaction R02061. No gene is listed for this step.

## Reaction sequence 91 (genes listed for only part of it)
Step 1: D-Galactose <=> alpha-D-Galactose (R10619, EC 5.1.3.3). Catalysed by aldose 1-epimerase: QNI11_11800.
Step 2: alpha-D-Galactose <=> alpha-D-Galactose 1-phosphate. Reaction R01092. No gene is listed for this step.
Step 3: alpha-D-Galactose 1-phosphate + UDP-glucose <=> UDP-alpha-D-galactose + D-Glucose 1-phosphate. Reaction R00955. No gene is listed for this step.
Step 4: UDP-alpha-D-galactose <=> UDP-glucose. UDP-glucose <=> UDP-alpha-D-galactose (R00291, EC 5.1.3.2). Catalysed by UDP-glucose 4-epimerase: galE (QNI11_22420).

## Reaction sequence 92
Step 1: Starch <=> D-Glucose 1-phosphate. Starch + Orthophosphate <=> Amylose + D-Glucose 1-phosphate (R02111, EC 2.4.1.1). Catalysed by glycogen phosphorylase: QNI11_22560; 4-alpha-glucanotransferase: QNI11_22535.
Step 2: D-Glucose 1-phosphate <=> D-Glucose 6-phosphate (R08639, EC 5.4.2.2). Catalysed by phosphoglucomutase: QNI11_22530.

## Reaction sequence 93 (genes listed for only part of it)
Step 1: Sedoheptulose 7-phosphate <=> D-glycero-alpha-D-manno-Heptose 7-phosphate (R09769, EC 5.3.1.28). Catalysed by D-sedoheptulose 7-phosphate isomerase: QNI11_22910.
Step 2: D-glycero-alpha-D-manno-Heptose 7-phosphate <=> D-glycero-alpha-D-manno-Heptose 1,7-bisphosphate. Reaction R09770. No gene is listed for this step.
Step 3: D-glycero-alpha-D-manno-Heptose 1,7-bisphosphate <=> D-glycero-alpha-D-manno-Heptose 1-phosphate. D-glycero-alpha-D-manno-Heptose 1,7-bisphosphate + H2O <=> D-glycero-alpha-D-manno-Heptose 1-phosphate + Orthophosphate (R09771, EC 3.1.3.83). Catalysed by D-glycero-D-manno-heptose 1,7-bisphosphate phosphatase: QNI11_22925.
Step 4: D-glycero-alpha-D-manno-Heptose 1-phosphate <=> GDP-D-glycero-alpha-D-manno-heptose. Reaction R09772. No gene is listed for this step.

## Further reactions
* (25R)-3alpha,7alpha,12alpha-Trihydroxy-5beta-cholestan-26-oyl-CoA <=> (25S)-3alpha,7alpha,12alpha-Trihydroxy-5beta-cholestan-26-oyl-CoA (R08734, EC 5.1.99.4). Catalysed by alpha-methylacyl-CoA racemase: QNI11_17925, QNI11_25950, QNI11_27065.
* (25R)-3alpha,7alpha-Dihydroxy-5beta-cholestanoyl-CoA <=> (25S)-3alpha,7alpha-Dihydroxy-5beta-cholestanoyl-CoA (R08739, EC 5.1.99.4). Catalysed by alpha-methylacyl-CoA racemase: QNI11_17925, QNI11_25950, QNI11_27065.
* Catechol <=> 2-Hydroxymuconate semialdehyde. Catechol + Oxygen <=> 2-Hydroxymuconate semialdehyde (R00816, EC 1.13.11.2). Catalysed by catechol 2,3-dioxygenase: QNI11_26365; catechol 2,3-dioxygenase: QNI11_03840.
* 4-Methylcatechol <=> 2-Hydroxy-5-methyl-cis,cis-muconic semialdehyde. 4-Methylcatechol + Oxygen <=> 2-Hydroxy-5-methyl-cis,cis-muconic semialdehyde (R05295, EC 1.13.11.2). Catalysed by catechol 2,3-dioxygenase: QNI11_26365; catechol 2,3-dioxygenase: QNI11_03840.
* Pyruvate <=> Oxaloacetate. ATP + Pyruvate + HCO3- <=> ADP + Orthophosphate + Oxaloacetate (R00344, EC 6.4.1.1). Catalysed by pyruvate carboxylase: QNI11_07260.
* 2-Oxoglutarate + Acetyl-CoA <=> (R)-2-Hydroxybutane-1,2,4-tricarboxylate. Acetyl-CoA + H2O + 2-Oxoglutarate <=> (R)-2-Hydroxybutane-1,2,4-tricarboxylate + CoA (R00271, EC 2.3.3.14). Catalysed by homocitrate synthase NifV: nifV (QNI11_15220).
* 2-Oxoglutarate <=> L-Glutamate. L-Glutamate + NADP+ + H2O <=> 2-Oxoglutarate + Ammonia + NADPH + H+ (R00248, EC 1.4.1.13, 1.4.1.3). Catalysed by glutamate dehydrogenase (NAD(P)+): QNI11_04975; glutamate synthase (NADPH) large chain: gltB (QNI11_02170); glutamate synthase (NADPH) small chain: QNI11_02155.
* 5'-Methylthioadenosine <=> S-Methyl-5-thio-D-ribose 1-phosphate. 5'-Methylthioadenosine + Orthophosphate <=> Adenine + S-Methyl-5-thio-D-ribose 1-phosphate (R01402, EC 2.4.2.28). Catalysed by 5'-methylthioadenosine phosphorylase: QNI11_15550, QNI11_24835; purine-nucleoside/S-methyl-5'-thioadenosine phosphorylase / adenosine deaminase: pgeF.
* Geranylgeranyl diphosphate <=> Prephytoene diphosphate. 2 Geranylgeranyl diphosphate <=> Diphosphate + Prephytoene diphosphate (R02065, EC 2.5.1.32). Catalysed by 15-cis-phytoene synthase: QNI11_08665.
* Prephytoene diphosphate <=> 15-cis-Phytoene. Prephytoene diphosphate <=> Diphosphate + 15-cis-Phytoene (R04218, EC 2.5.1.32). Catalysed by 15-cis-phytoene synthase: QNI11_08665.
* (5S,6S)-6-Amino-5-hydroxycyclohexa-1,3-diene-1-carboxylate <=> (1R,6S)-6-Amino-5-oxocyclohex-2-ene-1-carboxylate (R09707, EC 5.3.3.17). Catalysed by trans-2,3-dihydro-3-hydroxyanthranilate isomerase: QNI11_04875.
* 5-Methylphenazine-1-carboxylate <=> Pyocyanine. 5-Methylphenazine-1-carboxylate + NADH + Oxygen <=> Pyocyanine + NAD+ + CO2 + H2O (R11346, EC 1.14.13.218). Catalysed by 5-methylphenazine-1-carboxylate 1-monooxygenase: QNI11_16335.
* N6-(L-1,3-Dicarboxypropyl)-L-lysine <=> L-Lysine. N6-(L-1,3-Dicarboxypropyl)-L-lysine + NAD+ + H2O <=> L-Lysine + 2-Oxoglutarate + NADH + H+ (R00715, EC 1.5.1.7). Catalysed by saccharopine dehydrogenase (NAD+, L-lysine forming): QNI11_02295.
* D-Ribulose 1-phosphate <=> Glycerone phosphate. D-Ribulose 1-phosphate <=> Glycerone phosphate + Glycolaldehyde (R12696, EC 4.1.2.17). Catalysed by L-fuculose-phosphate aldolase: QNI11_23250.
* 4-Amino-5-hydroxymethyl-2-methylpyrimidine diphosphate + 2-(2-Carboxy-4-methylthiazol-5-yl)ethyl phosphate <=> Thiamin monophosphate. 4-Amino-5-hydroxymethyl-2-methylpyrimidine diphosphate + 2-(2-Carboxy-4-methylthiazol-5-yl)ethyl phosphate <=> Thiamin monophosphate + Diphosphate + CO2 (R10712, EC 2.5.1.3). Catalysed by thiamine-phosphate pyrophosphorylase: thiE, QNI11_10800.
* Demethylmenaquinol <=> Menaquinol. Demethylmenaquinol + S-Adenosyl-L-methionine <=> Menaquinol + S-Adenosyl-L-homocysteine (R09736, EC 2.1.1.163). Catalysed by demethylmenaquinone methyltransferase / 2-methoxy-6-polyprenyl-1,4-benzoquinol methylase: ubiE.
* D-Xylulose <=> D-Xylulose 5-phosphate. ATP + D-Xylulose <=> ADP + D-Xylulose 5-phosphate (R01639, EC 2.7.1.17). Catalysed by xylulokinase: xylB (QNI11_01105), QNI11_10250.
* trans-Cinnamate <=> cis-3-(3-Carboxyethenyl)-3,5-cyclohexadiene-1,2-diol. trans-Cinnamate + Oxygen + NADH + H+ <=> cis-3-(3-Carboxyethenyl)-3,5-cyclohexadiene-1,2-diol + NAD+ (R06783, EC 1.14.12.19). Catalysed by 3-phenylpropionate/trans-cinnamate dioxygenase ferredoxin reductase component: QNI11_02330, QNI11_26370; 3-phenylpropionate/trans-cinnamate dioxygenase ferredoxin component: QNI11_26435.

The pathway described above: Metabolic pathways - Sagittula sp. MA-2
KEGG pathway sagz01100
